AGORA2 Yersinia pseudotuberculosis B 7194: Butanoate metabolism
Organism: Yersinia pseudotuberculosis B 7194
8 reactions and 8 genes.

1. (S)-3-Hydroxybutanoyl-coa[c] 3-epimerase, EC 5.1.2.3
   (S)-3-hydroxybutanoyl-CoA(4-) ⇌ (R)-3-hydroxybutanoyl-CoA(4-)  (cytosol)
   Genes: (QZ34_RS07920 or QZ34_RS03005) or (QZ34_RS07920 or QZ34_RS03005)
   MetaNetX MNXR6494

2. acyl-CoA dehydrogenase (hexanoyl-CoA), EC 1.3.8.1
   H+ + trans-Hex-2-enoyl-CoA + NADH ⇌ Hexanoyl-CoA (n-C6:0CoA) + NAD+  (cytosol)
   Genes: QZ34_RS13805
   MetaNetX MNXR413

3. Hydroxymethylglutaryl-CoA lyase, EC 4.1.3.4
   Hydroxymethylglutaryl-CoA → Acetoacetate + Acetyl-CoA  (cytosol)
   Genes: QZ34_RS07025
   MetaNetX MNXR2984

4. acetyl-CoA: 4-hydroxybutanoate CoA transferase, EC 2.8.3.-
   4-Hydroxybutanoate + Acetyl-CoA ⇌ 4-Hydroxybutyryl-CoA + Acetate  (cytosol)
   Genes: QZ34_RS07015
   MetaNetX MNXR16028

5. malate decarboxylating oxidoreductase (decarboxylating), EC 1.1.1.83
   D-Malate + NAD+ → CO2 + NADH + Pyruvate  (cytosol)
   Genes: QZ34_RS06805 and QZ34_RS06805
   MetaNetX MNXR3382

6. succinate-semialdehyde dehydrogenase (NAD), reversible, EC 1.2.1.16, 1.2.1.24
   H2O + NAD+ + Succinic semialdehyde ⇌ 2 H+ + NADH + Succinate  (cytosol)
   Genes: WP_032466174.1
   MetaNetX MNXR4909

7. acyl-CoA dehydrogenase (butanoyl-CoA), EC 1.3.8.1
   crotonoyl-CoA(4-) + H+ + NADH ⇌ Butanoyl-CoA + NAD+  (cytosol)
   Genes: QZ34_RS13805
   MetaNetX MNXR410

8. acyl-CoA dehydrogenase (butanoyl-CoA)
   Butanoyl-CoA + FAD → crotonoyl-CoA(4-) + FADH2  (cytosol)
   Genes: WP_032466613.1